# Cardiolipin Biosynthesis CL(22:5(7Z,10Z,13Z,16Z,19Z)/22:5(7Z,10Z,13Z,16Z,19Z)/22:6(4Z,7Z,10Z,13Z,16Z,19Z)/22:5(4Z,7Z,10Z,13Z,16Z)) (SMP0072561, PW073577)

Organism: Mus musculus
Category: Metabolic

## Summary
Cardiolipin (CL) is an important component of the inner mitochondrial membrane where it constitutes about 20% of the total lipid composition. It is essential for the optimal function of numerous enzymes that are involved in mitochondrial energy metabolism (Wikipedia). Cardiolipin biosynthesis occurs mainly in the mitochondria, but there also exists an alternative synthesis route for CDP-diacylglycerol that takes place in the endoplasmic reticulum. This second route may supplement this pathway. All membrane-localized enzymes are coloured dark green in the image. First, dihydroxyacetone phosphate (or glycerone phosphate) from glycolysis is used by the cytosolic enzyme glycerol-3-phosphate dehydrogenase [NAD(+)] to synthesize sn-glycerol 3-phosphate. Second, the mitochondrial outer membrane enzyme glycerol-3-phosphate acyltransferase esterifies an acyl-group to the sn-1 position of sn-glycerol 3-phosphate to form 1-acyl-sn-glycerol 3-phosphate (lysophosphatidic acid or LPA). Third, the enzyme 1-acyl-sn-glycerol-3-phosphate acyltransferase converts LPA into phosphatidic acid (PA or 1,2-diacyl-sn-glycerol 3-phosphate) by esterifying an acyl-group to the sn-2 position of the glycerol backbone. PA is then transferred to the inner mitochondrial membrane to continue cardiolipin synthesis. Fourth, magnesium-dependent phosphatidate cytidylyltransferase catalyzes the conversion of PA into CDP-diacylglycerol. Fifth, CDP-diacylglycerol--glycerol-3-phosphate 3-phosphatidyltransferase synthesizes phosphatidylglycerophosphate (PGP). Sixth, phosphatidylglycerophosphatase and protein-tyrosine phosphatase dephosphorylates PGP to form phosphatidylglycerol (PG). Last, cardiolipin synthase catalyzes the synthesis of cardiolipin by transferring a phosphatidyl group from a second CDP-diacylglycerol to PG. It requires a divalent metal cation cofactor.

## Reactions and transport
1. NADH + Dihydroxyacetone phosphate + Hydrogen Ion => NAD + Glycerol 3-phosphate; enzyme: Glycerol-3-phosphate dehydrogenase [NAD(+)], cytoplasmic (Gpd1)
2. Clupanodonoyl-CoA + Glycerol 3-phosphate => Coenzyme A + LPA(22:5(7Z,10Z,13Z,16Z,19Z)/0:0); enzyme: Glycerol-3-phosphate acyltransferase 1, mitochondrial (Gpam)
3. Clupanodonoyl-CoA + LPA(22:5(7Z,10Z,13Z,16Z,19Z)/0:0) => Coenzyme A + PA(22:5(7Z,10Z,13Z,16Z,19Z)/22:5(7Z,10Z,13Z,16Z,19Z)); enzyme: 1-acyl-sn-glycerol-3-phosphate acyltransferase epsilon (Agpat5)
4. Transport: PA(22:5(7Z,10Z,13Z,16Z,19Z)/22:5(7Z,10Z,13Z,16Z,19Z)) [Mitochondrial Outer Membrane] => PA(22:5(7Z,10Z,13Z,16Z,19Z)/22:5(7Z,10Z,13Z,16Z,19Z)) [Mitochondrial Inner Membrane]
5. Cytidine triphosphate + PA(22:5(7Z,10Z,13Z,16Z,19Z)/22:5(7Z,10Z,13Z,16Z,19Z)) => CDP-DG(22:5(7Z,10Z,13Z,16Z,19Z)/22:5(7Z,10Z,13Z,16Z,19Z)) + Pyrophosphate; enzyme: Phosphatidate cytidylyltransferase 2 (Cds2); EC 2.7.7.41
6. CDP-DG(22:5(7Z,10Z,13Z,16Z,19Z)/22:5(7Z,10Z,13Z,16Z,19Z)) + Glycerol 3-phosphate => Cytidine monophosphate + PGP(22:5(7Z,10Z,13Z,16Z,19Z)/22:5(7Z,10Z,13Z,16Z,19Z)); enzyme: CDP-diacylglycerol--glycerol-3-phosphate 3-phosphatidyltransferase, mitochondrial (Pgs1); EC 2.7.8.5
7. Water + PGP(22:5(7Z,10Z,13Z,16Z,19Z)/22:5(7Z,10Z,13Z,16Z,19Z)) => PG(22:5(7Z,10Z,13Z,16Z,19Z)/22:5(7Z,10Z,13Z,16Z,19Z)) + Phosphate; enzyme: Phosphatidylglycerophosphatase and protein-tyrosine phosphatase 1 (Ptpmt1)
8. PG(22:5(7Z,10Z,13Z,16Z,19Z)/22:5(7Z,10Z,13Z,16Z,19Z)) + CDP-DG(22:6(4Z,7Z,10Z,13Z,16Z,19Z)/22:5(4Z,7Z,10Z,13Z,16Z)) => Cytidine monophosphate + CL(22:5(7Z,10Z,13Z,16Z,19Z)/22:5(7Z,10Z,13Z,16Z,19Z)/22:6(4Z,7Z,10Z,13Z,16Z,19Z)/22:5(4Z,7Z,10Z,13Z,16Z)); enzyme: Cardiolipin synthase (CMP-forming) (Crls1)

## Linked pathways
Glycolysis via Dihydroxyacetone phosphate

## Proteins
Glycerol-3-phosphate acyltransferase 1, mitochondrial (Gpam, Q61586); Phosphatidylglycerophosphatase and protein-tyrosine phosphatase 1 (Ptpmt1, Q66GT5); CDP-diacylglycerol--glycerol-3-phosphate 3-phosphatidyltransferase, mitochondrial (Pgs1, Q8BHF7); Phosphatidate cytidylyltransferase 2 (Cds2, Q99L43); 1-acyl-sn-glycerol-3-phosphate acyltransferase epsilon (Agpat5, Q9D1E8); Cardiolipin synthase (CMP-forming) (Crls1, Q80ZM8); Glycerol-3-phosphate dehydrogenase [NAD(+)], cytoplasmic (Gpd1, P13707)

## Metabolites
CDP-DG(22:5(7Z,10Z,13Z,16Z,19Z)/22:5(7Z,10Z,13Z,16Z,19Z)); CDP-DG(22:6(4Z,7Z,10Z,13Z,16Z,19Z)/22:5(4Z,7Z,10Z,13Z,16Z)); CL(22:5(7Z,10Z,13Z,16Z,19Z)/22:5(7Z,10Z,13Z,16Z,19Z)/22:6(4Z,7Z,10Z,13Z,16Z,19Z)/22:5(4Z,7Z,10Z,13Z,16Z)); Clupanodonoyl-CoA; Coenzyme A; Cytidine monophosphate; Cytidine triphosphate; Dihydroxyacetone phosphate; Glycerol 3-phosphate; Hydrogen Ion; LPA(22:5(7Z,10Z,13Z,16Z,19Z)/0:0); NAD; NADH; PA(22:5(7Z,10Z,13Z,16Z,19Z)/22:5(7Z,10Z,13Z,16Z,19Z)); PG(22:5(7Z,10Z,13Z,16Z,19Z)/22:5(7Z,10Z,13Z,16Z,19Z)); PGP(22:5(7Z,10Z,13Z,16Z,19Z)/22:5(7Z,10Z,13Z,16Z,19Z)); Phosphate; Pyrophosphate; Water